LF_bin_15_pep (JianfengLiu1/Biohydrogen_GEMs_iMeta): Pyrimidine metabolism
Organism: an organism or community that the file does not name
4 reactions and 3 genes.
The model file names no subsystems; reactions are grouped by the subsystem or pathway that their identifiers have in BiGG, VMH, KEGG or MetaCyc, so a group may be only a fragment of its pathway.

reaction | equation | compartment | EC | gene rule | PMID
DCMP deaminase | DCMP + H2O + H+ => DUMP + Ammonium | cytosol | 3.5.4.12 | LF_bin_15_GM000597 | -
Thymidylate synthase (FAD dependent) | DUMP + H+ + 5,10-Methylenetetrahydrofolate + NADPH => DTMP + NADP+ + 5,6,7,8-Tetrahydrofolate | cytosol | 2.1.1.148 | - | -
Pyruvate kinase(5) | H+ + IDP + Phosphoenolpyruvate => ITP + Pyruvate | cytosol | 2.7.1.40 | LF_bin_15_GM001724 | -
Pyrimidine-nucleoside phosphorylase (cytosine) | Cytosine + Alpha-D-Ribose 1-phosphate <=> Cytidine + Phosphate | cytosol | 2.4.2.2 | LF_bin_15_GM001897 | -

Genes: LF_bin_15_GM000597, LF_bin_15_GM001724, LF_bin_15_GM001897